Mergem of  translated to metanetx (mergem v1.1.0) (natJimenez/eukaryo_methods): L-tryptophan degradation XI (mammalian, via kynurenine)
Organism: an organism or community that the file does not name
5 reactions and 7 genes.

1. 3-hydroxy-L-kynurenine hydrolase (MNXR100656)
   3-hydroxy-L-kynurenine + H2O => H+ + 3-hydroxyanthranilate + L-alanine  (cytosol)
   Genes: gp_EGV__NINE____EIGHT____FIVE____SEVEN____FOUR______FOUR____SIX______ONE__

2. 3-hydroxyanthranilate 3,4-dioxygenase (MNXR94889)
   3-hydroxyanthranilate + oxygen => H+ + 2-amino-3-carboxymuconate-6-semialdehyde  (cytosol)
   Genes: gp_EGW__ZERO____THREE____ONE____EIGHT____THREE______FOUR____SIX______ONE__

3. tryptophan 2,3-dioxygenase (MNXR146592)
   L-tryptophan + oxygen => N-Formyl-L-kynurenine  (cytosol)
   Genes: gp_EGV__NINE____FIVE____NINE____SIX____EIGHT______FOUR____SIX______ONE__ or gp_EGV__NINE____FIVE____TWO____TWO____NINE______FOUR____SIX______ONE__ or gp_EGW__ZERO____EIGHT____NINE____ZERO____EIGHT______FOUR____SIX______ONE__ or gp_EGV__NINE____FIVE____TWO____THREE____ZERO______FOUR____SIX______ONE__

4. kynurenine formamidase (MNXR153574)
   N-Formyl-L-kynurenine + H2O => L-kynurenine + formate + H+  (cytosol)
   Genes: gp_EGV__NINE____SEVEN____EIGHT____NINE____ONE______FOUR____SIX______ONE__

5. L-kynurenine hydrolase (MNXR100946)
   L-kynurenine + H2O => H+ + L-alanine + anthranilate  (cytosol)
   Genes: gp_EGV__NINE____EIGHT____FIVE____SEVEN____FOUR______FOUR____SIX______ONE__

Genes: gp_EGW__ZERO____THREE____ONE____EIGHT____THREE______FOUR____SIX______ONE__, gp_EGV__NINE____EIGHT____FIVE____SEVEN____FOUR______FOUR____SIX______ONE__, gp_EGV__NINE____SEVEN____EIGHT____NINE____ONE______FOUR____SIX______ONE__, gp_EGV__NINE____FIVE____NINE____SIX____EIGHT______FOUR____SIX______ONE__, gp_EGV__NINE____FIVE____TWO____TWO____NINE______FOUR____SIX______ONE__, gp_EGW__ZERO____EIGHT____NINE____ZERO____EIGHT______FOUR____SIX______ONE__, gp_EGV__NINE____FIVE____TWO____THREE____ZERO______FOUR____SIX______ONE__